One subsystem of AGORA2 Escherichia coli DEC10B, a genome-scale metabolic model of Escherichia coli DEC10B, version 2.01: 36 reactions and 70 genes.

- (3S)-citramalyl-CoA(5-) ⇌ H2O + itaconyl-CoA(5-) in the cytosol. L-Citramalyl-CoA hydro-lyase, encoded by BE88_RS25930.
- Aminoacetaldehyde + H2O + NAD+ ⇌ Glycine + 2 H+ + NADH in the cytosol. aldehyde dehydrogenase (aminoacetaldehyde, nad[c]) (EC 1.2.1.3), encoded by WP_000153502.1 or WP_000183978.1 or WP_000115913.1.
- (R)-Acetoin ⇌ (S)-Acetoin in the cytosol. (R)-Acetoin racemase, encoded by WP_000816280.1 or BE88_RS23915.
- NAD+ + (S)-2-Hydroxyglutarate ⇌ 2-Oxoglutarate + H+ + NADH in the cytosol. (S)-alpha-hydroxyglutarate dehydrogenase, encoded by WP_001341841.1.
- CO2 + NADH + Succinyl-CoA → 2-Oxoglutarate + CoA + NAD+ in the cytosol. 2-Oxogluterate synthase (EC 1.2.4.2, 1.8.1.4, 2.3.1.61), encoded by BE88_RS05645 or BE88_RS05650.
- D-Glyceraldehyde + H+ + NADH ⇌ Glycerol + NAD+ in the cytosol. alcohol dehydrogenase (glycerol) (EC 1.1.1.1), encoded by (BE88_RS29015 or BE88_RS03270 or WP_001345756.1 or BE88_RS12275 or BE88_RS10635 or BE88_RS26570 or WP_000737339.1) or WP_001058807.1.
- (S)-lactaldehyde + NAD+ → H+ + methylglyoxal + NADH in the cytosol. Alcohol Dehydrogenase (L-Lactaldehyde) (EC 1.1.1.21, 1.1.1.6), encoded by WP_001058807.1.
- Reduced glutathione + methylglyoxal → (R)-S-lactoylglutathionate(1-) in the cytosol. Lactoylglutathione Lyase (EC 4.4.1.5), encoded by WP_001237796.1 or BE88_RS13270.
- H2O + (R)-S-lactoylglutathionate(1-) → Reduced glutathione + H+ + D-lactate in the cytosol. Hydroxyacylglutathione Hydrolase (EC 3.1.2.6), encoded by WP_001052720.1 or BE88_RS02515.
- 2 Ferricytochrome c + D-lactate → 2 Ferrocytochrome C + 2 H+ + Pyruvate in the cytosol. D-Lactate dehydrogenase irreversible (EC 1.1.2.4, 1.1.2.5), encoded by WP_000097393.1 or BE88_RS16335 or BE88_RS11795.
- 2-Oxobutanoate + H+ + Pyruvate → (S)-2-Aceto-2-hydroxybutanoate + CO2 in the cytosol. 2-aceto-2-hydroxybutanoate synthase (EC 2.2.1.6), encoded by WP_001387298.1 or WP_000168497.1.
- Propanal + Pyruvate ⇌ 4-Hydroxy-2-oxohexanoate in the cytosol. 4-hydroxy-2-oxohexanoate pyruvate-lyase (propanal-forming), encoded by BE88_RS03395 or WP_001013499.1.
- D-lactate + NAD+ ⇌ H+ + NADH + Pyruvate in the cytosol. D-Lactate Dehydrogenase (EC 1.1.1.28), encoded by (BE88_RS11795 or BE88_RS16335 or WP_000097393.1) or (WP_000097393.1 or BE88_RS16335 or BE88_RS11795).
- CoA + Pyruvate → Acetyl-CoA + Formate in the cytosol. pyruvate formate lyase (EC 2.3.1.54), encoded by (BE88_RS22780 or BE88_RS06640) or (BE88_RS06645 or BE88_RS07320 or BE88_RS04215).
- Acetaldehyde + CoA + NAD+ ⇌ Acetyl-CoA + H+ + NADH in the cytosol. acetaldehyde dehydrogenase (acetylating) (EC 1.2.1.10), encoded by WP_000044329.1 or (BE88_RS18705 or BE88_RS10635).
- Acetyl-CoA + Carboxybiotin-carboxyl-carrier protein → Holocarboxylase (biotin covalent bound to Lys residue of apoC) + Malonyl-CoA in the cytosol. Acetyl-CoA:carbon-dioxide ligase (ADP-forming) (EC 6.4.1.2), encoded by BE88_RS02340 and BE88_RS17850.
- Acetyl-CoA + CO2 + Reduced ferredoxin ⇌ CoA + Oxidized ferredoxin + H+ + Pyruvate in the cytosol. Pyruvate-flavodoxin oxidoreductase (EC 1.2.7.-) (EC 1.2.7.1), encoded by BE88_RS11780.
- H2O + Pyruvate + Ubiquinone-8 → Acetate + CO2 + Ubiquinol-8 in the cytosol. pyruvate oxidase (EC 1.2.2.2), encoded by BE88_RS06885.
- Acetate + ATP ⇌ Acetyl phosphate + ADP in the cytosol. acetate kinase (EC 2.7.2.1), encoded by (BE88_RS17750 or BE88_RS22785 or WP_000095707.1) or (BE88_RS22785 or WP_001297162.1).
- Acetyl phosphate + H2O → Acetate + H+ + phosphate in the cytosol. acylphosphatase (2) (EC 3.6.1.7), encoded by BE88_RS07670.
- Acetate + Diphosphate → Acetyl phosphate + phosphate in the cytosol. Pyrophosphate:acetate phosphotransferase, encoded by BE88_RS03235 or WP_000855357.1 or BE88_RS04415 or WP_000661649.1.
- Acetyl-CoA + phosphate ⇌ Acetyl phosphate + CoA in the cytosol. phosphotransacetylase (EC 2.3.1.8), encoded by BE88_RS17755 or WP_000086722.1.
- H+ + O2 + phosphate + Pyruvate → Acetyl phosphate + CO2 + Hydrogen peroxide in the cytosol. pyruvate oxidase (EC 1.2.3.3), encoded by WP_000815354.1.
- Formate + H+ → CO2 + Hydrogen in the cytosol. Formate-hydrogen lyase (EC 1.2.1.2, 1.12.1.2), no gene assigned.
- D-lactate + Ubiquinone-8 → Pyruvate + Ubiquinol-8 in the cytosol. D-lactate dehydrogenase (EC 1.1.2.4), encoded by WP_000097393.1 or BE88_RS16335 or BE88_RS11795.
- H2O + (S)-lactaldehyde + NAD+ → 2 H+ + L-lactate + NADH in the cytosol. Lactaldehyde Dehydrogenase (EC 1.2.1.22), encoded by BE88_RS26575 or BE88_RS24670 or BE88_RS11945.
- L-lactate → Acetaldehyde + Formate in the cytosol. S lactate acetaldehyde lyase formate forming, encoded by BE88_RS01275.
- 2 Ferricytochrome c + L-lactate → 2 Ferrocytochrome C + 2 H+ + Pyruvate in the cytosol. L-Lactate dehydrogenase, irreversible, encoded by BE88_RS26455.
- L-lactate + Ubiquinone-8 → Pyruvate + Ubiquinol-8 in the cytosol. L-Lactate dehydrogenase (ubiquinone) (EC 1.1.2.3), encoded by BE88_RS26455.
- L-lactate + Menaquinone 8 → Menaquinol 8 + Pyruvate in the cytosol. L-Lactate dehydrogenase (menaquinone) (EC 1.1.2.3), encoded by BE88_RS26455.
- glycolaldehyde + H+ + NADH ⇌ 1,2-Ethanediol + NAD+ in the cytosol. Lactaldehyde reductase (glycolaldehyde), encoded by WP_000009269.1 or BE88_RS20880 or WP_000013588.1.
- L-malate + NADP+ → CO2 + NADPH + Pyruvate in the cytosol. Malic Enzyme (NADP) (EC 1.1.1.40), encoded by WP_000342642.1 or BE88_RS18745.
- glycerone + Phosphoenolpyruvate → Dihydroxyacetone phosphate + Pyruvate in the cytosol. Dihydroxyacetone phosphotransferase (EC 2.7.1.121), encoded by BE88_RS10400 or BE88_RS10400 or BE88_RS10400 or BE88_RS10405 or BE88_RS10400 or BE88_RS10410.
- Dihydroxyacetone phosphate → methylglyoxal + phosphate in the cytosol. Methylglyoxal Synthase (EC 4.2.3.3), encoded by BE88_RS07640 or WP_000424181.1.
- CO2 + H2O + Phosphoenolpyruvate → H+ + Oxaloacetate + phosphate in the cytosol. phosphoenolpyruvate carboxylase (EC 4.1.1.31), encoded by BE88_RS04235 or WP_001005579.1.
- Oxaloacetate + Diphosphate → CO2 + Phosphoenolpyruvate + phosphate in the cytosol. Pyrophosphate:oxaloacetate carboxy-lyase (transphosphorylating), encoded by BE88_RS21620 or WP_000122080.1.

Genes: BE88_RS25930, WP_000153502.1, WP_000183978.1, WP_000115913.1, WP_000044329.1, BE88_RS18705, BE88_RS10635, BE88_RS02340, BE88_RS17850, WP_001387298.1, WP_000168497.1, BE88_RS17750, BE88_RS22785, WP_000095707.1, WP_001297162.1, WP_000816280.1, BE88_RS23915, BE88_RS07670, WP_001341841.1, BE88_RS05645, BE88_RS05650, BE88_RS29015, BE88_RS03270, WP_001345756.1, BE88_RS12275, BE88_RS26570, WP_000737339.1, WP_001058807.1, BE88_RS10400, BE88_RS10405, BE88_RS10410, WP_000097393.1, BE88_RS16335, BE88_RS11795, WP_001052720.1, BE88_RS02515, BE88_RS03395, WP_001013499.1, BE88_RS01275, BE88_RS26575, BE88_RS24670, BE88_RS11945, WP_000009269.1, BE88_RS20880, WP_000013588.1, WP_001237796.1, BE88_RS13270, BE88_RS26455, WP_000342642.1, BE88_RS18745, BE88_RS07640, WP_000424181.1, BE88_RS22780, BE88_RS06640, BE88_RS06645, BE88_RS07320, BE88_RS04215, BE88_RS11780, BE88_RS06885, BE88_RS04235, WP_001005579.1, BE88_RS03235, WP_000855357.1, BE88_RS04415, WP_000661649.1, BE88_RS21620, WP_000122080.1, BE88_RS17755, WP_000086722.1, WP_000815354.1

Subsystem: Pyruvate metabolism